v4.1.2 (Halion1/dFBA-Y.lipo): Taurine and hypotaurine metabolism
Organism: Yarrowia lipolytica
3 reactions and 3 genes.

- glutathione + L-alanine => L-cysteinylglycine + L-gamma-glutamyl-L-alanine in the cytoplasm. g-glutamyltransferase (EC 2.3.2.2, 3.4.19.13), encoded by YALI0C11363g. Reaction included due to orthology with S. cerevisiae gene, added by getModelFromHomology
- H+ + L-glutamate => CO2 + gamma-aminobutyrate in the cytoplasm. glutamate decarboxylase (EC 4.1.1.15), encoded by YALI0F08415g. PMID 11031268. Reaction included due to orthology and bidirectional BLAST with S. cerevisiae gene, added by getModelFromHomology
- H2O + L-glutamate + NAD => 2-oxoglutarate + ammonium + H+ + NADH in the cytoplasm. glutamate dehydrogenase (NAD) (EC 1.4.1.2), encoded by YALI0E09603g. PMID 14554197. Reaction included due to orthology and bidirectional BLAST with S. cerevisiae gene, added by getModelFromHomology